# Polyketide sugar unit biosynthesis - Ralstonia solanacearum UY031
KEGG pathway rsy00523
Organism: Ralstonia solanacearum UY031 (Prokaryotes > Bacteria > Betaproteobacteria > Ralstonia)
The steps and any description are KEGG's general ones. This genome's genes are matched to them by orthology.
Only part of this genome's gene assignments is listed here.
Class: Metabolism > Metabolism of terpenoids and polyketides

[dTDP-L-Rha biosynthesis, Glc-1P => dTDP-L-Rha (module M00793, complete in this genome)]
Step 1: D-Glucose 1-phosphate => dTDP-glucose. dTTP + D-Glucose 1-phosphate <=> Diphosphate + dTDP-glucose (R02328, EC 2.7.7.24). Catalysed by glucose-1-phosphate thymidylyltransferase: rmlA_1 (RSUY_09010).
Step 2: dTDP-glucose => dTDP-4-oxo-6-deoxy-D-glucose. dTDP-glucose <=> dTDP-4-oxo-6-deoxy-D-glucose + H2O (R06513, EC 4.2.1.46). Catalysed by dTDP-glucose 4,6-dehydratase: rfbB (RSUY_08990).
Step 3: dTDP-4-oxo-6-deoxy-D-glucose <=> dTDP-4-dehydro-beta-L-rhamnose (R06514, EC 5.1.3.13). Catalysed by dTDP-4-dehydrorhamnose 3,5-epimerase: rmlC (RSUY_09020).
Step 4: dTDP-4-dehydro-beta-L-rhamnose => dTDP-L-rhamnose. dTDP-L-rhamnose + NADP+ <=> dTDP-4-dehydro-beta-L-rhamnose + NADPH + H+ (R02777, EC 1.1.1.133). Catalysed by dTDP-4-dehydrorhamnose reductase: rfbD (RSUY_09000).

[Modules complete in this genome]
- dTDP-L-Rha biosynthesis, Glc-1P => dTDP-L-Rha (M00793)
